Glycolysis / Gluconeogenesis in an organism or community that the file does not name
Subsystem of SRR9275541.asm1 (Gibbons-Lab/2021_microbiome_course_data), a genome-scale metabolic model of an organism or community that the file does not name. It holds 29 reactions and 43 genes.
The model file names no subsystems; reactions are grouped by the subsystem or pathway that their identifiers have in BiGG, VMH, KEGG or MetaCyc, so a group may be only a fragment of its pathway.

- Ethanol + NADP+ <-> Acetaldehyde + H+ + NADPH in the cytosol. Alcohol dehydrogenase (ethanol, NADP) (EC 1.1.1.1, 1.1.1.184, 1.1.1.2, 1.1.1.21, 1.1.1.71), encoded by k141_117_19 or k141_12_67.
- D-Glycerate 2-phosphate <-> H2O + Phosphoenolpyruvate in the cytosol. Enolase (EC 4.2.1.11), encoded by k141_201_172.
- ADP + H+ + Phosphoenolpyruvate -> ATP + Pyruvate in the cytosol. Pyruvate kinase (EC 2.7.1.40), encoded by k141_159_127 or k141_159_269.
- L-Lactate + NAD+ <-> H+ + NADH + Pyruvate in the cytosol. L-lactate dehydrogenase (EC 1.1.1.27), encoded by k141_113_30.
- CoA + NAD+ + Pyruvate -> Acetyl-CoA + CO2 + NADH in the cytosol. Pyruvate dehydrogenase (EC 1.2.1.51, 1.2.4.1, 1.8.1.4, 2.3.1.12), encoded by k141_159_65.
- CoA + 2 Oxidized ferredoxin + Pyruvate -> Acetyl-CoA + CO2 + 2 Reduced ferredoxin + H+ in the cytosol. Pyruvate-ferredoxin oxidoreductase (EC 1.2.7.1, 1.2.7.11), encoded by k141_114_15 or (k141_101_43 and k141_101_45 and k141_101_46 and k141_114_15).
- D-Glucose 1-phosphate + H2O -> D-Glucose + Phosphate in the cytosol. Glucose-1-phosphatase (EC 3.1.3.10), encoded by k141_41_20.
- D-Glucose (glc__bD_c) <-> D-Glucose (glc__D_c) in the cytosol. Aldose 1-epimerase (glucose), encoded by k141_101_28.
- Alpha D-glucose <-> D-Glucose in the cytosol. GalMr_2, encoded by k141_114_30.
- ATP + D-Glucose -> ADP + D-Glucose 6-phosphate + H+ in the cytosol. Hexokinase (D-glucose:ATP) (EC 2.7.1.1, 2.7.1.2), encoded by k141_151_21 or k141_9_6.
- D-Glucose 6-phosphate <-> D-Fructose 6-phosphate in the cytosol. Glucose-6-phosphate isomerase (EC 5.3.1.9), encoded by k141_9_13.
- D-Fructose 6-phosphate <-> Dihydroxyacetone + Glyceraldehyde 3-phosphate in the cytosol. Fructose 6-phosphate aldolase (EC 4.1.2), encoded by k141_41_105.
- D-Fructose 1,6-bisphosphate <-> Dihydroxyacetone phosphate + Glyceraldehyde 3-phosphate in the cytosol. Fructose-bisphosphate aldolase (EC 4.1.2.13), encoded by k141_58_55 or k141_79_215.
- Dihydroxyacetone phosphate <-> Glyceraldehyde 3-phosphate in the cytosol. Triose-phosphate isomerase (EC 5.3.1.1), encoded by k141_121_9 or k141_2_8.
- Glyceraldehyde 3-phosphate + NAD+ + Phosphate <-> 3-Phospho-D-glyceroyl phosphate + H+ + NADH in the cytosol. Glyceraldehyde-3-phosphate dehydrogenase (EC 1.2.1.12, 1.2.1.59), encoded by k141_164_50.
- 3-Phospho-D-glycerate + ATP <-> 3-Phospho-D-glyceroyl phosphate + ADP in the cytosol. Phosphoglycerate kinase (EC 2.7.2.3), encoded by k141_2_8.
- Glyceraldehyde 3-phosphate + H2O + NADP+ -> 3-Phospho-D-glycerate + 2 H+ + NADPH in the cytosol. GD3P2, encoded by k141_164_31.
- D-Glycerate 2-phosphate <-> 3-Phospho-D-glycerate in the cytosol. Phosphoglycerate mutase (EC 5.4.2.1, 5.4.2.11, 5.4.2.12), encoded by k141_163_38 or k141_68_28 or k141_79_191 or k141_79_217.
- Beta D glucose 6 phosphate <-> D-Fructose 6-phosphate in the cytosol. Glucose 6 phosphate isomerase (EC 5.3.1.9), encoded by k141_9_13.
- ATP + D-Fructose 6-phosphate -> ADP + D-Fructose 1,6-bisphosphate + H+ in the cytosol. Phosphofructokinase (EC 2.7.1.11), encoded by k141_101_59 or k141_159_137 or k141_79_254.
- D-Fructose 1,6-bisphosphate + H2O -> D-Fructose 6-phosphate + Phosphate in the cytosol. Fructose-bisphosphatase (EC 3.1.3.11), encoded by k141_105_56 or k141_29_26 or k141_41_20 or k141_41_94.
- Alpha-D-glucose 6 phosphate <-> D-Fructose 6-phosphate in the cytosol. Glucose-6-phosphateisomerase,glycosome, encoded by k141_9_13.
- Dihydrolipolprotein H2S2X + NAD+ -> H+ + Lipoylprotein S2X + NADH in the cytosol. Glycine-cleavage complex (EC 1.8.1.4), encoded by k141_159_65 or (k141_159_65 and k141_52_67 and k141_74_14).
- ATP + D-Glucose 1-phosphate + H+ -> ADPglucose + Diphosphate in the cytosol. Glucose-1-phosphate adenylyltransferase (EC 2.7.7.27), encoded by k141_153_66 or k141_9_83.
- ATP + Alpha D-glucose -> ADP + Alpha-D-glucose 6 phosphate + H+ in the cytosol. Glucokinase/hexokinase (glc-A), encoded by k141_9_6.
- D-Glucose 1-phosphate <-> Alpha-D-glucose 6 phosphate in the cytosol. Phosphoglucomutase (EC 5.4.2.2, 5.4.2.5), encoded by k141_114_32.
- GTP + Oxaloacetate -> CO2 + GDP + Phosphoenolpyruvate in the cytosol. Phosphoenolpyruvate carboxykinase (GTP) (EC 4.1.1.32), encoded by k141_159_194.
- Glycogen C6H10O5 -> Branching glycogen in the cytosol. 1,4-alpha-glucan branching enzyme (glycogen -> bglycogen) (EC 2.4.1.18), encoded by k141_41_91.
- Branching glycogen -> Glycogen C6H10O5 in the cytosol. Glycogen debranching enzyme (bglycogen -> glycogen) (EC 2.4.1.18), encoded by k141_52_82 or k141_68_23.